Aminoacyl-tRNA biosynthesis - Acetobacter pasteurianus IFO 3283-12
KEGG pathway apg00970
Organism: Acetobacter pasteurianus IFO 3283-12 (Prokaryotes > Bacteria > Alphaproteobacteria > Acetobacter)
Derived from the reference map by orthology, which does not show that the pathway is active here.
Only part of this genome's gene assignments is listed here.
Class: Genetic Information Processing > Translation

Reactions
- L-Tyrosine => L-Tyrosyl-tRNA(Tyr). ATP + L-Tyrosine + tRNA(Tyr) <=> AMP + Diphosphate + L-Tyrosyl-tRNA(Tyr) (R02918, EC 6.1.1.1). Catalysed by tyrosyl-tRNA synthetase: APA12_25860.
- L-Alanine => L-Alanyl-tRNA. ATP + L-Alanine + tRNA(Ala) <=> AMP + Diphosphate + L-Alanyl-tRNA (R03038, EC 6.1.1.7). Catalysed by alanyl-tRNA synthetase: APA12_07840.
- L-Arginine => L-Arginyl-tRNA(Arg). ATP + L-Arginine + tRNA(Arg) <=> AMP + Diphosphate + L-Arginyl-tRNA(Arg) (R03646, EC 6.1.1.19). Catalysed by arginyl-tRNA synthetase: APA12_21180.
- L-Asparaginyl-tRNA(Asn) => L-Aspartyl-tRNA(Asn). L-Asparaginyl-tRNA(Asn) + L-Glutamate + Orthophosphate + ADP <=> L-Aspartyl-tRNA(Asn) + L-Glutamine + ATP + H2O (R04212, EC 6.3.5.6). Catalysed by aspartyl-tRNA(Asn)/glutamyl-tRNA(Gln) amidotransferase subunit A: APA12_12870, APA12_20770, APA12_25370; aspartyl-tRNA(Asn)/glutamyl-tRNA(Gln) amidotransferase subunit B: APA12_25380; aspartyl-tRNA(Asn)/glutamyl-tRNA(Gln) amidotransferase subunit C: APA12_25360.
- L-Cysteine => L-Cysteinyl-tRNA(Cys). ATP + L-Cysteine + tRNA(Cys) <=> AMP + Diphosphate + L-Cysteinyl-tRNA(Cys) (R03650, EC 6.1.1.16). Catalysed by cysteinyl-tRNA synthetase: APA12_26050.
- Glutaminyl-tRNA => L-Glutamyl-tRNA(Gln). Glutaminyl-tRNA + L-Glutamate + Orthophosphate + ADP <=> L-Glutamyl-tRNA(Gln) + L-Glutamine + ATP + H2O (R03905, EC 6.3.5.7). Catalysed by aspartyl-tRNA(Asn)/glutamyl-tRNA(Gln) amidotransferase subunit A: APA12_12870, APA12_20770, APA12_25370; aspartyl-tRNA(Asn)/glutamyl-tRNA(Gln) amidotransferase subunit B: APA12_25380; aspartyl-tRNA(Asn)/glutamyl-tRNA(Gln) amidotransferase subunit C: APA12_25360.
- Glycine => Glycyl-tRNA(Gly). ATP + Glycine + tRNA(Gly) <=> AMP + Diphosphate + Glycyl-tRNA(Gly) (R03654, EC 6.1.1.14). Catalysed by glycyl-tRNA synthetase alpha chain: APA12_03010; glycyl-tRNA synthetase beta chain: APA12_03000.
- L-Histidine => L-Histidyl-tRNA(His). ATP + L-Histidine + tRNA(His) <=> AMP + Diphosphate + L-Histidyl-tRNA(His) (R03655, EC 6.1.1.21). Catalysed by histidyl-tRNA synthetase: APA12_11310.
- L-Isoleucine => L-Isoleucyl-tRNA(Ile). ATP + L-Isoleucine + tRNA(Ile) <=> AMP + Diphosphate + L-Isoleucyl-tRNA(Ile) (R03656, EC 6.1.1.5). Catalysed by isoleucyl-tRNA synthetase: APA12_07380.
- L-Leucine => L-Leucyl-tRNA. ATP + L-Leucine + tRNA(Leu) <=> AMP + Diphosphate + L-Leucyl-tRNA (R03657, EC 6.1.1.4). Catalysed by leucyl-tRNA synthetase: APA12_25480.
- L-Lysine => L-Lysyl-tRNA. ATP + L-Lysine + tRNA(Lys) <=> AMP + Diphosphate + L-Lysyl-tRNA (R03658, EC 6.1.1.6). Catalysed by lysyl-tRNA synthetase, class I: APA12_07920.
- L-Methionine => L-Methionyl-tRNA. ATP + L-Methionine + tRNA(Met) <=> AMP + Diphosphate + L-Methionyl-tRNA (R03659, EC 6.1.1.10). Catalysed by methionyl-tRNA synthetase: APA12_11470.
- L-Methionyl-tRNA + 10-Formyltetrahydrofolate <=> Tetrahydrofolate + N-Formylmethionyl-tRNA (R03940, EC 2.1.2.9). Catalysed by methionyl-tRNA formyltransferase: APA12_06730.
- L-Phenylalanine => L-Phenylalanyl-tRNA(Phe). ATP + L-Phenylalanine + tRNA(Phe) <=> AMP + Diphosphate + L-Phenylalanyl-tRNA(Phe) (R03660, EC 6.1.1.20). Catalysed by phenylalanyl-tRNA synthetase alpha chain: APA12_10320; phenylalanyl-tRNA synthetase beta chain: APA12_10330.
- L-Proline => L-Prolyl-tRNA(Pro). ATP + L-Proline + tRNA(Pro) <=> AMP + Diphosphate + L-Prolyl-tRNA(Pro) (R03661, EC 6.1.1.15). Catalysed by prolyl-tRNA synthetase: APA12_16270.
- L-Serine => L-Seryl-tRNA(Ser). ATP + L-Serine + tRNA(Ser) <=> AMP + Diphosphate + L-Seryl-tRNA(Ser) (R03662, EC 6.1.1.11). Catalysed by seryl-tRNA synthetase: APA12_21120.
- L-Threonine => L-Threonyl-tRNA(Thr). ATP + L-Threonine + tRNA(Thr) <=> AMP + Diphosphate + L-Threonyl-tRNA(Thr) (R03663, EC 6.1.1.3). Catalysed by threonyl-tRNA synthetase: APA12_19680.
- L-Tryptophan => L-Tryptophanyl-tRNA(Trp). ATP + L-Tryptophan + tRNA(Trp) <=> AMP + Diphosphate + L-Tryptophanyl-tRNA(Trp) (R03664, EC 6.1.1.2). Catalysed by tryptophanyl-tRNA synthetase: APA12_15010.
- L-Valine => L-Valyl-tRNA(Val). ATP + L-Valine + tRNA(Val) <=> AMP + Diphosphate + L-Valyl-tRNA(Val) (R03665, EC 6.1.1.9). Catalysed by valyl-tRNA synthetase: APA12_12410.
- L-Aspartate => L-Aspartyl-tRNA(Asp). tRNA(Asp) + L-Aspartate + ATP <=> L-Aspartyl-tRNA(Asp) + Diphosphate + AMP (R05577, EC 6.1.1.12). Catalysed by aspartyl-tRNA synthetase: APA12_03690.
- L-Glutamate => L-Glutamyl-tRNA(Glu). tRNA(Glu) + L-Glutamate + ATP <=> L-Glutamyl-tRNA(Glu) + Diphosphate + AMP (R05578, EC 6.1.1.17). Catalysed by glutamyl-tRNA synthetase: APA12_07620, APA12_19180.
- L-Serine => L-Seryl-tRNA(Sec). ATP + L-Serine + tRNA(Sec) <=> AMP + Diphosphate + L-Seryl-tRNA(Sec) (R08218, EC 6.1.1.11). Catalysed by seryl-tRNA synthetase: APA12_21120.

Other genes on the map
- APA12_19510: tRNA-Asn [K14220]
- APA12_24120: tRNA-Ile [K14227]
